AGORA2 Campylobacter jejuni subsp jejuni 51037: Cell wall biosynthesis
Organism: Campylobacter jejuni subsp jejuni 51037
25 reactions and 28 genes.

reaction | equation | compartment | EC | gene rule | PMID
CDPEAS: R07384 | CMP + 2 H+ + Plasmenylethanolamine <-> 1-Alkenyl-2-acylglycerol + CDP-ethanolamine(1-) | cytosol | - | WP_002870136.1 or CJE28_RS05520 | -
ETHAAL: Ethanolamine ammonia-lyase | Ethanolamine -> Acetaldehyde + Ammonium | cytosol | 4.3.1.7 | CJE28_RS08435 or WP_002852998.1 or WP_002865088.1 | -
G1PACT: glucosamine-1-phosphate N-acetyltransferase | Acetyl-CoA + D-Glucosamine 1-phosphate -> N-Acetyl-D-glucosamine 1-phosphate + CoA + H+ | cytosol | 2.3.1.157 | 889227.3.388_5_4.peg | -
GLNSP1: glutamine synthetase (uaaAgld) | ATP + Ammonium + Undecaprenyl-diphospho-N-acetylmuramoyl-(N-acetylglucosamine)-L-alanyl-D-glutamyl-L-lysyl-D-alanyl-D-alanine -> ADP + H+ + phosphate + Undecaprenyl-diphospho-N-acetylmuramoyl-(N-acetylglucosamine)-L-alanyl-D-glutaminyl-L-lysyl-D-alanyl-D-alanine | cytosol | 6.3.1.2 | CJE28_RS08135 | -
HDG3PACT: Hexadecanoyl(palmitoyl)-glycerol-3-phosphate O-acyltransferase | Glycerol 3-phosphate + fa6coa,Iso-C16:0 CoA Isohexadecanoyl-CoA <-> 1-hexadecanoyl-sn-glycerol 3-phosphate + CoA | cytosol | - | WP_002860289.1 or (CJE28_RS02175 and CJE28_RS07975) | -
PGAMT: phosphoglucosamine mutase | D-Glucosamine 1-phosphate <-> D-Glucosamine 6-phosphate | cytosol | 5.4.2.10 | 889227.3.260_3.peg or 889227.3.81_3.peg | -
SGAT: Stearoyl-glycerol-3-phosphate O-acyltransferase | Glycerol 3-phosphate + Stearoyl-CoA (n-C18:0CoA) -> 1-octadecanoyl-sn-glycerol 3-phosphate + CoA | cytosol | - | WP_002860289.1 or (CJE28_RS02175 and CJE28_RS07975) | -
TDG3PACT: Tetradecanoyl-CoA(myristoyl)-glycerol-3-phosphate O-acyltransferase | Glycerol 3-phosphate + Tetradecanoyl-CoA (n-C14:0CoA) <-> 1-tetradecanoyl-sn-glycerol 3-phosphate + CoA | cytosol | - | WP_002860289.1 or (CJE28_RS02175 and CJE28_RS07975) | -
TDPDRE: DTDP-4-Dehydrorhamnose 3, 5-Epimerase | dTDP-4-dehydro-6-deoxy-alpha-D-glucose(2-) -> dTDP-4-dehydro-6-deoxy-L-mannose(2-) | cytosol | 5.1.3.13 | CJE28_RS08865 or WP_002912518.1 | -
UAPGR: UDP-N-acetylenolpyruvoylglucosamine reductase | H+ + NADPH + UDP-N-acetyl-3-O-(1-carboxyvinyl)-D-glucosamine -> NADP+ + UDP-N-acetylmuramate | cytosol | 1.1.1.158 | CJE28_RS07480 or WP_002869690.1 | -
UAMAS: UDP-N-acetylmuramoyl-L-alanine synthetase | L-alanine + ATP + UDP-N-acetylmuramate -> ADP + H+ + phosphate + UDP-N-acetylmuramoyl-L-alanine | cytosol | 6.3.2.8 | CJE28_RS02995 | -
UAMAGS: UDP-N-acetylmuramoyl-L-alanyl-D-glutamate synthetase | ATP + D-Glutamate + UDP-N-acetylmuramoyl-L-alanine -> ADP + H+ + phosphate + UDP-N-acetylmuramoyl-L-alanyl-D-glutamate | cytosol | 6.3.2.9 | CJE28_RS05525 or WP_002859877.1 | -
AMAGLL: UDP-N-acetylmuramoyl-L-alanyl-D-glutamate:L-lysine ligase | ATP + L-lysine + UDP-N-acetylmuramoyl-L-alanyl-D-glutamate <-> ADP + H+ + phosphate + UDP-N-acetylmuramoyl-L-alanyl-alpha-D-glutamyl-L-lysine | cytosol | - | WP_002860439.1 or CJE28_RS06270 | -
UAAGDS: UDP-N-acetylmuramoyl-L-alanyl-D-glutamyl-meso-2,6-diaminopimelate synthetase | meso-2,6-Diaminoheptanedioate + ATP + UDP-N-acetylmuramoyl-L-alanyl-D-glutamate -> ADP + H+ + phosphate + UDP-N-acetylmuramoyl-L-alanyl-D-gamma-glutamyl-meso-2,6-diaminopimelate | cytosol | 6.3.2.13 | CJE28_RS05995 | -
UGMDDS: UDP-N-acetylmuramoyl-L-alanyl-D-glutamyl-meso-2,6-diaminopimeloyl-D-alanyl-D-alanine synthetase | D-Alanyl-D-alanine + ATP + UDP-N-acetylmuramoyl-L-alanyl-D-gamma-glutamyl-meso-2,6-diaminopimelate -> ADP + H+ + phosphate + UDP-N-acetylmuramoyl-L-alanyl-D-glutamyl-meso-2,6-diaminopimeloyl-D-alanyl-D-alanine | cytosol | 6.3.2.15 | - | -
PAPPT3: phospho-N-acetylmuramoyl-pentapeptide-transferase (meso-2,6-diaminopimelate) | Undecaprenyl phosphate + UDP-N-acetylmuramoyl-L-alanyl-D-glutamyl-meso-2,6-diaminopimeloyl-D-alanyl-D-alanine -> Undecaprenyl-diphospho-N-acetylmuramoyl-L-alanyl-D-glutamyl-meso-2,6-diaminopimeloyl-D-alanyl-D-alanine + UMP | cytosol | 2.7.8.13 | CJE28_RS05520 or WP_002870136.1 | -
UAGPT3: UDP-N-acetylglucosamine-N-acetylmuramyl-(pentapeptide)pyrophosphoryl-undecaprenol N-acetylglucosamine transferase | UDP-N-acetyl-alpha-D-glucosamine(2-) + Undecaprenyl-diphospho-N-acetylmuramoyl-L-alanyl-D-glutamyl-meso-2,6-diaminopimeloyl-D-alanyl-D-alanine -> H+ + Undecaprenyl-diphospho-N-acetylmuramoyl-(N-acetylglucosamine)-L-ala-D-glu-meso-2,6-diaminopimeloyl-D-ala-D-ala + UDP | cytosol | 2.4.1.227 | WP_002856115.1 or CJE28_RS03070 | -
GLNSP3: glutamine synthetase (uaagmda) | ATP + Ammonium + Undecaprenyl-diphospho-N-acetylmuramoyl-(N-acetylglucosamine)-L-ala-D-glu-meso-2,6-diaminopimeloyl-D-ala-D-ala -> ADP + H+ + phosphate + Undecaprenyl-diphospho-N-acetylmuramoyl-(N-acetylglucosamine)-L-alanyl-D-glutaminyl-meso-2,6-diaminopimeloyl-D-alanyl-D-alanine | cytosol | 6.3.1.2 | CJE28_RS08135 | -
PEPGLY: Peptidoglycan subunit synthesis | Peptidoglycan polymer (n-1 subunits) + H+ + Undecaprenyl-diphospho-N-acetylmuramoyl-(N-acetylglucosamine)-L-ala-D-glu-meso-2,6-diaminopimeloyl-D-ala-D-ala -> Peptidoglycan polymer (n subunits) + CO2 + Undecaprenyl diphosphate | cytosol | - | CJE28_RS01265 | -
UDCPDP: undecaprenyl-diphosphatase | H2O + Undecaprenyl diphosphate -> H+ + phosphate + Undecaprenyl phosphate | cytosol | 3.6.1.27 | CJE28_RS04480 | -
PAPPT2: phospho-N-acetylmuramoyl-pentapeptide-transferase (gamma-glutamate) | UDP-N-acetylmuramoyl-L-alanyl-gamma-D-glutamyl-L-lysyl-D-alanyl-D-alanine + Undecaprenyl phosphate -> Undecaprenyl-diphospho-N-acetylmuramoyl-L-alanyl-gamma-D-glutamyl-L-lysyl-D-alanyl-D-alanine + UMP | cytosol | 2.7.8.13 | CJE28_RS05520 or WP_002870136.1 | -
UAGPT2: UDP-N-acetylglucosamine-N-acetylmuramyl-(pentapeptide)pyrophosphoryl-undecaprenol N-acetylglucosamine transferase | Undecaprenyl-diphospho-N-acetylmuramoyl-L-alanyl-gamma-D-glutamyl-L-lysyl-D-alanyl-D-alanine + UDP-N-acetyl-alpha-D-glucosamine(2-) -> H+ + Undecaprenyl-diphospho-N-acetylmuramoyl-(N-acetylglucosamine)-L-alanyl-gamma-D-glutamyl-L-lysyl-D-alanyl-D-alanine + UDP | cytosol | 2.4.1.227 | WP_002856115.1 or CJE28_RS03070 | -
GLNSP2: glutamine synthetase (uaaGgla) | ATP + Ammonium + Undecaprenyl-diphospho-N-acetylmuramoyl-(N-acetylglucosamine)-L-alanyl-gamma-D-glutamyl-L-lysyl-D-alanyl-D-alanine -> ADP + H+ + phosphate + Undecaprenyl-diphospho-N-acetylmuramoyl-(N-acetylglucosamine)-L-alanyl-D-isoglutaminyl-L-lysyl-D-alanyl-D-alanine | cytosol | 6.3.1.2 | CJE28_RS08135 | -
UDCPDPS: Undecaprenyl diphosphate synthase | Farnesyl diphosphate + 8 Isopentenyl diphosphate -> 8 Diphosphate + Undecaprenyl diphosphate | cytosol | 2.5.1.31 | CJE28_RS07340 | -
URFGTT | 2-Octaprenyl-6-methoxy-1,4-benzoquinone + S-Adenosyl-L-methionine -> 2-Octaprenyl-3-methyl-6-methoxy-1,4-benzoquinone + S-Adenosyl-L-homocysteine + H+ | cytosol | 2.1.1.- | 889227.3.1441_13.peg | -

Genes: WP_002860439.1, CJE28_RS06270, WP_002870136.1, CJE28_RS05520, CJE28_RS08435, WP_002852998.1, WP_002865088.1, 889227.3.388_5_4.peg, CJE28_RS08135, WP_002860289.1, CJE28_RS02175, CJE28_RS07975, CJE28_RS01265, 889227.3.260_3.peg, 889227.3.81_3.peg, CJE28_RS08865, WP_002912518.1, CJE28_RS05995, WP_002856115.1, CJE28_RS03070, CJE28_RS05525, WP_002859877.1, CJE28_RS02995, CJE28_RS07480, WP_002869690.1, CJE28_RS04480, CJE28_RS07340, 889227.3.1441_13.peg